Aminosugar metabolism in an organism or community that the file does not name
Subsystem of Ochrobactrum_A_rhizosphaerae_MAG_03_testmultiplegenomes (TheMEMOLab/SalmonMicrobialGenomeAtlas_SMGA), a genome-scale metabolic model of an organism or community that the file does not name. It holds 7 reactions and 8 genes.

1. Hexosaminidase, EC 3.2.1.52
   N,N-diacetylchitobiose + H2O <=> 2 N-acetyl-D-glucosamine  (cytosol)
   Genes: Ochrobactrum_A_rhizosphaerae_MAG_03__testmultiplegenomes.RAST.CDS.764

2. beta-1,4-N-acetylmannosaminyltransferase
   UDP-N-acetyl-D-mannosamine + Undecaprenyl diphospho N-acetyl-glucosamine <=> N-Acetyl-beta-D-mannosaminyl-1,4-N-acetyl-D- glucosaminyldiphosphoundecaprenol + H+ + UDP  (cytosol)
   Genes: Ochrobactrum_A_rhizosphaerae_MAG_03__testmultiplegenomes.RAST.CDS.2679

3. UDP-N-Acetylglucosamine Diphosphorylase, EC 2.7.7.23
   N-Acetyl-D-glucosamine 1-phosphate + H+ + UTP => Diphosphate + UDP-N-acetyl-alpha-D-glucosamine(2-)  (cytosol)
   Genes: Ochrobactrum_A_rhizosphaerae_MAG_03__testmultiplegenomes.RAST.CDS.1452 and Ochrobactrum_A_rhizosphaerae_MAG_03__testmultiplegenomes.RAST.CDS.1452

4. UDP-N-acetylglucosamine acyltransferase, EC 2.3.1.129
   (R)-3-Hydroxytetradecanoyl-[acyl-carrier protein] + UDP-N-acetyl-alpha-D-glucosamine(2-) <=> acyl carrier protein + UDP-3-O-(3-hydroxytetradecanoyl)-N-acetylglucosamine  (cytosol)
   Genes: Ochrobactrum_A_rhizosphaerae_MAG_03__testmultiplegenomes.RAST.CDS.573 or Ochrobactrum_A_rhizosphaerae_MAG_03__testmultiplegenomes.RAST.CDS.3591

5. UDP-N-acetylglucosamine 1-carboxyvinyltransferase (EC 2.5.1.7)
   Phosphoenolpyruvate + UDP-N-acetyl-alpha-D-glucosamine(2-) <=> phosphate + UDP-N-acetyl-3-O-(1-carboxyvinyl)-D-glucosamine  (cytosol)
   Genes: Ochrobactrum_A_rhizosphaerae_MAG_03__testmultiplegenomes.RAST.CDS.2153

6. Glucosamine-6-Phosphate Deaminase, EC 3.5.99.6
   D-Glucosamine 6-phosphate + H2O => D-Fructose 6-phosphate + Ammonium  (cytosol)
   Genes: Ochrobactrum_A_rhizosphaerae_MAG_03__testmultiplegenomes.RAST.CDS.2712

7. Glutamine-Fructose-6-Phosphate Transaminase, EC 2.6.1.16
   D-Fructose 6-phosphate + L-glutamine => D-Glucosamine 6-phosphate + L-glutamate  (cytosol)
   Genes: Ochrobactrum_A_rhizosphaerae_MAG_03__testmultiplegenomes.RAST.CDS.1453